One subsystem of model_alt (HerbertYao/algal-pcFBA), a genome-scale metabolic model of Chlamydomonas reinhardtii: 7 reactions and 10 genes.

1. ATP:D-mannose 6-phosphotransferase
   ATP + D-Mannose + 4.2735 enzyme_AM6PT -> ADP + H+ + D-Mannose 6-phosphate + 4.2735 enzyme_AM6PT_rev  (cytosol)
   Genes: Cre01.g032700.t1.2 [Cre01.g032700] or Cre02.g117500.t1.2 [Cre02.g117500]

2. D-mannose-6-phosphate aldose-ketose-isomerase, EC 5.3.1.8
   D-Mannose 6-phosphate + 4.2735 enzyme_MPAKI <-> beta-D-Fructose 6-phosphate + 4.2735 enzyme_MPAKI_rev  (cytosol)
   Genes: Cre02.g147650.t1.2 [Cre02.g147650]

3. ATP:D-fructose-6-phosphate 2-phosphotransferase, EC 2.7.1.105
   ATP + beta-D-Fructose 6-phosphate + 4.2735 enzyme_PFK26 -> ADP + D-Fructose 2,6-bisphosphate + H+ + 4.2735 enzyme_PFK26_rev  (cytosol)
   Genes: Cre16.g691888.t1.1 [Cre16.g691888] or Cre16.g652150.t1.2 [Cre16.g652150]

4. D-Fructose-2,6-bisphosphate 2-phosphohydrolase, EC 3.1.3.46
   D-Fructose 2,6-bisphosphate + H2O + 4.2735 enzyme_FBPPH -> beta-D-Fructose 6-phosphate + Phosphate + 4.2735 enzyme_FBPPH_rev  (cytosol)
   Genes: Cre16.g652150.t1.2 [Cre16.g652150]

5. D-Mannose 6-phosphate 1,6-phosphomutase
   D-Mannose 6-phosphate + 4.2735 enzyme_MPPM <-> D-mannose 1-phosphate + 4.2735 enzyme_MPPM_rev  (cytosol)
   Genes: Cre03.g144707.t1.1 [Cre03.g144707] or Cre14.g626900.t1.2 [Cre14.g626900]

6. GTP:alpha-D-mannose-1-phosphate guanylyltransferase
   GTP + H+ + D-mannose 1-phosphate + 4.2735 enzyme_GAMPG -> GDP-D-mannose + Diphosphate + 4.2735 enzyme_GAMPG_rev  (cytosol)
   Genes: Cre16.g672800.t1.2 [Cre16.g672800]

7. beta-D-Fructose 1,6-bisphosphate 1-phosphohydrolase, EC 3.1.3.11
   beta-D-Fructose 1,6-bisphosphate + H2O + 4.2735 enzyme_BFBP -> beta-D-Fructose 6-phosphate + Phosphate + 4.2735 enzyme_BFBP_rev  (cytosol)
   Genes: Cre07.g338451.t1.1 [Cre07.g338451] or Cre17.g699600.t1.2 [Cre17.g699600]

Genes: Cre02.g147650.t1.2, Cre03.g144707.t1.1, Cre14.g626900.t1.2, Cre01.g032700.t1.2, Cre02.g117500.t1.2, Cre07.g338451.t1.1, Cre17.g699600.t1.2, Cre16.g652150.t1.2, Cre16.g672800.t1.2, Cre16.g691888.t1.1

Subsystem: Fructose and mannose metabolism